lane122s000542_bin.1.s (franciscozorrilla/soil_auxo): Alternate Carbon and Nitrogen source, Amines and Polyamines Metabolism
Organism: an organism or community that the file does not name
3 reactions and 1 gene.
The model file names no subsystems; reactions are grouped by the subsystem or pathway that their identifiers have in BiGG, VMH, KEGG or MetaCyc, so a group may be only a fragment of its pathway.

1. Betaine-aldehyde dehydrogenase, EC 1.2.1.8
   Betaine aldehyde + H2O + Nicotinamide adenine dinucleotide phosphate -> Glycine betaine + 2 H+ + Nicotinamide adenine dinucleotide phosphate - reduced  (cytosol)
   Genes: NODE_12_length_97434_cov_187_317070_70

2. Glycine betaine demethylase
   Glycine betaine + H2O + O2 -> N,N-Dimethylglycine + Formaldehyde + Hydrogen peroxide  (cytosol)

3. Dimethylglycine dehydrogenase
   N,N-Dimethylglycine + H2O + Nicotinamide adenine dinucleotide <-> Formaldehyde + H+ + Nicotinamide adenine dinucleotide - reduced + Sarcosine  (cytosol)